Valine, leucine, and isoleucine metabolism in Streptococcus pneumoniae 670 6B
Subsystem of AGORA2 Streptococcus pneumoniae 670 6B, a genome-scale metabolic model of Streptococcus pneumoniae 670 6B, version 2.01. It holds 22 reactions and 12 genes.

1. dihydroxy-acid dehydratase (2,3-dihydroxy-3-methylbutanoate), EC 4.2.1.9
   (R)-2,3-Dihydroxy-3-methylbutanoate → 3-methyl-2-oxobutanoate + H2O  (cytosol)
   Genes: 189423.5.2400.peg

2. 3-methyl-2-oxobutanoate synthase, EC 2.3.3.13, 4.1.3.12
   3-Carboxy-3-hydroxy-4-methylpentanoate + CoA + H+ ⇌ 3-methyl-2-oxobutanoate + Acetyl-CoA + H2O  (cytosol)
   Genes: 189423.5.1076.peg or 189423.5.1077.peg

3. Valine Transaminase, EC 2.6.1.42, 2.6.1.6
   2-Oxoglutarate + L-valine ⇌ 3-methyl-2-oxobutanoate + L-glutamate  (cytosol)
   Genes: 189423.5.1547_18.peg

4. Isoleucine Transaminase, EC 2.6.1.42
   2-Oxoglutarate + L-isoleucine ⇌ 3-methyl-2-oxopentanoate + L-glutamate  (cytosol)
   Genes: 189423.5.1547_18.peg

5. 2-oxoisovalerate dehydrogenase (acylating; 3-methyl-2-oxopentanoate), EC 1.2.1.25
   3-methyl-2-oxopentanoate + CoA + NAD+ → 2-methylbutanoyl-CoA(4-) + CO2 + NADH  (cytosol)

6. Leucine Transaminase, EC 2.6.1.42, 2.6.1.6, 2.6.1.67
   2-Oxoglutarate + L-leucine ⇌ 4-methyl-2-oxopentanoate + L-glutamate  (cytosol)
   Genes: 189423.5.1547_18.peg

7. 2-oxoisovalerate dehydrogenase (acylating; 4-methyl-2-oxopentaoate), EC 1.2.1.25
   4-methyl-2-oxopentanoate + CoA + NAD+ ⇌ CO2 + Isovaleryl-CoA + NADH  (cytosol)

8. (2R,3S)-3-methylmalate:NAD+ oxidoreductase
   D-erythro-3-Methylmalate + NAD+ → 2-Oxobutanoate + CO2 + NADH  (cytosol)
   Genes: 189423.5.1078.peg

9. (S)-2-Aceto-2-hydroxybutanoate pyruvate-lyase (carboxylating), EC 2.2.1.6
   2-Oxobutanoate + Hydroxy ethyl Thiamin diphosphate ⇌ (S)-2-Aceto-2-hydroxybutanoate + Thiamine diphosphate  (cytosol)
   Genes: 189423.5.559_6.peg or 189423.5.560_7.peg

10. (S)-2-Aceto-2-hydroxybutanoate isomerase, EC 1.1.1.86, 5.4.99.3
   (S)-2-Aceto-2-hydroxybutanoate ⇌ (R)-3-Hydroxy-3-methyl-2-oxopentanoate  (cytosol)
   Genes: SP670_RS02610

11. (R)-2,3-Dihydroxy-3-methylpentanoate:NADP+ oxidoreductase, EC 1.1.1.86
   (R)-2,3-Dihydroxy-3-methylpentanoate + NADP+ ⇌ (R)-3-Hydroxy-3-methyl-2-oxopentanoate + H+ + NADPH  (cytosol)
   Genes: SP670_RS02610

12. ketol-acid reductoisomerase (2-Acetolactate), EC 1.1.1.86
   (S)-2-Aceto-2-hydroxybutanoate + H+ + NADPH ⇌ (R)-2,3-Dihydroxy-3-methylpentanoate + NADP+  (cytosol)
   Genes: 189423.5.561.peg

13. Dihydroxy-acid dehydratase (2,3-dihydroxy-3-methylpentanoate), EC 4.2.1.9
   (R)-2,3-Dihydroxy-3-methylpentanoate → 3-methyl-2-oxopentanoate + H2O  (cytosol)
   Genes: 189423.5.2400.peg

14. pyruvatethiamin diphosphate acetaldehydetransferase, EC 2.2.1.6
   H+ + Pyruvate + Thiamine diphosphate → CO2 + Hydroxy ethyl Thiamin diphosphate  (cytosol)
   Genes: SP670_RS02605 and SP670_RS02600

15. 2-Acetolactate pyruvate-lyase (carboxylating), EC 2.2.1.6
   (S)-2-Acetolactate + Thiamine diphosphate ⇌ Hydroxy ethyl Thiamin diphosphate + Pyruvate  (cytosol)
   Genes: 189423.5.559_6.peg or 189423.5.560_7.peg

16. 3-isopropylmalate dehydrogenase (EC 1.1.1.85)
   3-Carboxy-2-hydroxy-4-methylpentanoate + NAD+ ⇌ 3-Carboxy-4-methyl-2-oxopentanoate + H+ + NADH  (cytosol)
   Genes: 189423.5.1078.peg

17. 2-Oxo-4-methyl-3-carboxypentanoate decarboxylation, EC 1.1.1.85
   3-Carboxy-4-methyl-2-oxopentanoate + H+ → 4-methyl-2-oxopentanoate + CO2  (cytosol)

18. 3-isopropylmalate dehydratase, EC 4.2.1.33
   3-Carboxy-2-hydroxy-4-methylpentanoate ⇌ 2-Isopropylmaleate + H2O  (cytosol)
   Genes: 189423.5.1080_16.peg

19. 2-isopropylmalate hydratase, EC 4.2.1.33
   2-Isopropylmaleate + H2O ⇌ 3-Carboxy-3-hydroxy-4-methylpentanoate  (cytosol)
   Genes: 189423.5.1080_16.peg

20. ketol-acid reductoisomerase (2,3-dihydroxy-3-methylbutanoate), EC 1.1.1.86
   (R)-2,3-Dihydroxy-3-methylbutanoate + NADP+ ⇌ (S)-2-Acetolactate + H+ + NADPH  (cytosol)
   Genes: 189423.5.561.peg

21. (S)-2-Acetolactate isomerase, EC 5.4.99.3, 1.1.1.86
   (S)-2-Acetolactate ⇌ 2-Oxo-3-hydroxyisovalerate  (cytosol)
   Genes: 189423.5.561.peg

22. ketol-acid reductoisomerase (2,3-dihydroxy-3-methylbutanoate), EC 1.1.1.86
   (R)-2,3-Dihydroxy-3-methylbutanoate + NADP+ ⇌ 2-Oxo-3-hydroxyisovalerate + H+ + NADPH  (cytosol)
   Genes: 189423.5.561.peg